Cardiolipin Biosynthesis CL(13:0/15:0/19:0/23:0) (SMP0303972)

Organism: Mus musculus
Category: Metabolite Pathway / Metabolic

Description:
Cardiolipin (CL) is an important component of the inner mitochondrial membrane where it constitutes about 20% of the total lipid composition. It is essential for the optimal function of numerous enzymes that are involved in mitochondrial energy metabolism (Wikipedia). Cardiolipin biosynthesis occurs mainly in the mitochondria, but there also exists an alternative synthesis route for CDP-diacylglycerol that takes place in the endoplasmic reticulum. This second route may supplement this pathway. All membrane-localized enzymes are coloured dark green in the image. First, dihydroxyacetone phosphate (or glycerone phosphate) from glycolysis is used by the cytosolic enzyme glycerol-3-phosphate dehydrogenase [NAD(+)] to synthesize sn-glycerol 3-phosphate. Second, the mitochondrial outer membrane enzyme glycerol-3-phosphate acyltransferase esterifies an acyl-group to the sn-1 position of sn-glycerol 3-phosphate to form 1-acyl-sn-glycerol 3-phosphate (lysophosphatidic acid or LPA). Third, the enzyme 1-acyl-sn-glycerol-3-phosphate acyltransferase converts LPA into phosphatidic acid (PA or 1,2-diacyl-sn-glycerol 3-phosphate) by esterifying an acyl-group to the sn-2 position of the glycerol backbone. PA is then transferred to the inner mitochondrial membrane to continue cardiolipin synthesis. Fourth, magnesium-dependent phosphatidate cytidylyltransferase catalyzes the conversion of PA into CDP-diacylglycerol. Fifth, CDP-diacylglycerol--glycerol-3-phosphate 3-phosphatidyltransferase synthesizes phosphatidylglycerophosphate (PGP). Sixth, phosphatidylglycerophosphatase and protein-tyrosine phosphatase dephosphorylates PGP to form phosphatidylglycerol (PG). Last, cardiolipin synthase catalyzes the synthesis of cardiolipin by transferring a phosphatidyl group from a second CDP-diacylglycerol to PG. It requires a divalent metal cation cofactor.

References:
PMID 3027100, PMID 3755721, PMID 3015943, PMID 1721057, PMID 16682971, PMID 16141072